Lreu_draft_2 (Lactobacillus_reuteri_MM41A_GEM): Transport, extracellular
Organism: Limosilactobacillus reuteri
40 reactions and 23 genes.
The model file names no subsystems; reactions are grouped by the subsystem or pathway that their identifiers have in BiGG, VMH, KEGG or MetaCyc, so a group may be only a fragment of its pathway.

1. 2 Methylbutanal transport  extracellular (2MBALDt)
   2 methylbutyraldehyde [cytosol] ⇌ 2 methylbutyraldehyde [extracellular space]

2. 4 aminobutyrate reversible transport in via proton symport (ABUTt2r)
   4-Aminobutanoate [extracellular space] + H+ [extracellular space] ⇌ 4-Aminobutanoate [cytosol] + H+ [cytosol]

3. Acetaldehyde reversible transport (ACALDt)
   Acetaldehyde [extracellular space] ⇌ Acetaldehyde [cytosol]

4. N-acetyl-D-mannosamine transport via PTS (ACMANApts)
   N-Acetyl-D-mannosamine [extracellular space] + Phosphoenolpyruvate [cytosol] → N-Acetyl-D-mannosamine 6-phosphate [cytosol] + Pyruvate [cytosol]

5. Pyruvate transport in via proton symport (PYRt2)
   H+ [extracellular space] + Pyruvate [extracellular space] ⇌ H+ [cytosol] + Pyruvate [cytosol]

6. Acetate reversible transport via proton symport (ACt2r)
   Acetate [extracellular space] + H+ [extracellular space] ⇌ Acetate [cytosol] + H+ [cytosol]

7. adenine transport via proton symport reversible (ADEt2)
   Adenine [default] + H+ [extracellular space] ⇌ Adenine [cytosol] + H+ [cytosol]
   Genes: MBLCLPDI_00275

8. 2 oxoglutarate reversible transport via symport (AKGt2r)
   2-Oxoglutarate [extracellular space] + H+ [extracellular space] ⇌ 2-Oxoglutarate [cytosol] + H+ [cytosol]

9. L alanine reversible transport via proton symport (ALAt2r)
   L-Alanine [extracellular space] + H+ [extracellular space] ⇌ L-Alanine [cytosol] + H+ [cytosol]
   Genes: MBLCLPDI_01438 or LLMG_RS01930_missing

10. L arabinoase extracellular transport (ARAB_Lt)
   L-Arabinose [extracellular space] ⇌ L-Arabinose [cytosol]
   Genes: MBLCLPDI_00529

11. L-arginine transport in via proton symport (ARGt2r)
   L-Arginine [extracellular space] + H+ [extracellular space] → L-Arginine [cytosol] + H+ [cytosol]
   Genes: MBLCLPDI_00497

12. Citrate reversible transport via symport (CITt2r)
   Citrate [extracellular space] + H+ [extracellular space] → Citrate [cytosol] + H+ [cytosol] Closed in the default model.

13. CO2 transporter via diffusion (CO2t)
   CO2 [extracellular space] ⇌ CO2 [cytosol]

14. cytosine transport inout via proton symporter (CSNt6)
   Cytosine [default] + H+ [extracellular space] ⇌ Cytosine [cytosol] + H+ [cytosol]
   Genes: MBLCLPDI_00275

15. L cysteine reversible transport via proton symport (CYSt2r)
   L-Cysteine [extracellular space] + H+ [extracellular space] → L-Cysteine [cytosol] + H+ [cytosol]

16. Cobalt transport via ABC system (Coabc)
   ATP [cytosol] + Co2+ [extracellular space] + H2O [cytosol] → ADP [cytosol] + Co2+ [cytosol] + H+ [cytosol] + Phosphate [cytosol]
   Genes: MBLCLPDI_01864 or MBLCLPDI_01862 or MBLCLPDI_01607 or MBLCLPDI_01606 or MBLCLPDI_01863 or MBLCLPDI_01605

17. Ethanol reversible transport (ETOHt)
   Ethanol [extracellular space] ⇌ Ethanol [cytosol]

18. L-fucose transport via proton symport (FUCt)
   L-Fucose [extracellular space] + H+ [extracellular space] ⇌ L-Fucose [cytosol] + H+ [cytosol]
   Genes: MBLCLPDI_00447

19. Glycoaldehydye reversible transport (GCALDt)
   Glycolaldehyde [extracellular space] ⇌ Glycolaldehyde [cytosol]

20. Glycerol transport via channel (GLYCt)
   Glycerol [extracellular space] → Glycerol [cytosol]
   Genes: LLMG_RS04450_missing or MBLCLPDI_01908 or LLMG_RS11665_missing

21. Glycine reversible transport via proton symport (GLYt2r)
   Glycine [extracellular space] + H+ [extracellular space] ⇌ Glycine [cytosol] + H+ [cytosol]
   Genes: MBLCLPDI_01438 or LLMG_RS01930_missing

22. Guanine reversible transport via proton symport (GUAt2r)
   Guanine [extracellular space] + H+ [extracellular space] → Guanine [cytosol] + H+ [cytosol]
   Genes: MBLCLPDI_00275 or MBLCLPDI_00549

23. H2O transport via diffusion (H2Ot)
   H2O [extracellular space] ⇌ H2O [cytosol]

24. Hypoxanthine reversible transport via proton symport (HXANt2r)
   H+ [extracellular space] + Hypoxanthine [extracellular space] → H+ [cytosol] + Hypoxanthine [cytosol]
   Genes: MBLCLPDI_00549

25. lactose transport in/out via proton symport (LCTSt)
   H+ [extracellular space] + Lactose [extracellular space] ⇌ H+ [cytosol] + Lactose [cytosol]
   Genes: MBLCLPDI_01213 or MBLCLPDI_01924

26. L lysine reversible transport via proton symport (LYSt2r)
   H+ [extracellular space] + L-Lysine [extracellular space] ⇌ H+ [cytosol] + L-Lysine [cytosol]
   Genes: MBLCLPDI_01657 or LLMG_RS01980_missing

27. L lactate reversible transport via proton symport (L_LACt2r)
   H+ [extracellular space] + L-Lactate [extracellular space] ⇌ H+ [cytosol] + L-Lactate [cytosol]

28. maltose transport in/out via proton symport (MALTt2)
   H+ [extracellular space] + Maltose [extracellular space] ⇌ H+ [cytosol] + Maltose [cytosol]
   Genes: MBLCLPDI_00058

29. melibiose transport in via symport (MELIBt2)
   H+ [extracellular space] + Melibiose [default] → H+ [cytosol] + Melibiose [cytosol]
   Genes: MBLCLPDI_01924

30. L methionine reversible transport via proton symport (METt2r)
   H+ [extracellular space] + L-Methionine [extracellular space] → H+ [cytosol] + L-Methionine [cytosol]

31. Nicotinic acid transport (NACt)
   Nicotinate [extracellular space] → Nicotinate [cytosol]

32. Ammonia reversible transport (NH4t)
   Ammonium [extracellular space] ⇌ Ammonium [cytosol]
   Genes: MBLCLPDI_01562

33. NMN permease (NMNP)
   NMN [extracellular space] → NMN [cytosol]
   Genes: LLMG_RS08645

34. O2 transport  diffusion (O2t)
   O2 [extracellular space] → O2 [cytosol] Closed in the default model.

35. Orotic acid transport inout via proton symporter (OROATP)
   H+ [extracellular space] + Orotate [extracellular space] ⇌ H+ [cytosol] + Orotate [cytosol]

36. Phenylacetaldehyde transport  extracellular (PACALDt)
   Phenylacetaldehyde [cytosol] ⇌ Phenylacetaldehyde [extracellular space]

37. Pantothenate reversible transport via proton symport (PNTOt2)
   H+ [extracellular space] + (R)-Pantothenate [extracellular space] ⇌ H+ [cytosol] + (R)-Pantothenate [cytosol]

38. Ribose transport in via proton symporter (RIBt2)
   H+ [extracellular space] + D-Ribose [extracellular space] → H+ [cytosol] + D-Ribose [cytosol]

39. Succinate transport via proton symport (SUCCt2r)
   H+ [extracellular space] + Succinate [extracellular space] ⇌ H+ [cytosol] + Succinate [cytosol]

40. trehalose transport in/out via proton symport (TREt)
   H+ [extracellular space] + Trehalose [extracellular space] ⇌ H+ [cytosol] + Trehalose [cytosol]
   Genes: MBLCLPDI_00058